One subsystem of Path2Models BMID000000141692, a genome-scale metabolic model of Staphylococcus epidermidis (strain ATCC 12228): 31 reactions and 61 genes.
The model assigns no subsystems; reactions are grouped by the KEGG pathway of their KEGG reaction, so a group may be only a fragment of its pathway. Arrows are two-way because the pipeline did not curate directions.

reaction | equation | compartment | EC | gene rule | PMID
D-fructose-1,6-bisphosphate D-glyceraldehyde-3-phosphate-lyase (glycerone-phosphate-forming) | D-fructofuranose 1,6-bisphosphate(4-) <=> D-glyceraldehyde 3-phosphate + glycerone phosphate | intracellular | 4.1.2.13 | SE1723 or SE2156 or MetaCyc_GCDG_1773_MONOMER or MetaCyc_GCDG_2215_MONOMER | -
ATP:glycerone phosphotransferase | H(+) + ADP + glycerone phosphate <=> ATP + glycerone | intracellular | 2.7.1.29 | SE0236 or SE0237 or MetaCyc_GCDG_238_MONOMER | -
ATP:D-fructose-6-phosphate 1-phosphotransferase | H(+) + D-fructofuranose 1,6-bisphosphate(4-) + ADP <=> ATP + beta-D-fructofuranose 6-phosphate(2-) | intracellular | 2.7.1.11 | SE1374 or SE2063 or MetaCyc_GCDG_1380_MONOMER | -
D-Fructose-1,6-bisphosphate 1-phosphohydrolase | H2O + D-fructofuranose 1,6-bisphosphate(4-) <=> beta-D-fructofuranose 6-phosphate(2-) + phosphate | intracellular | 3.1.3.11 | SE2063 or SE1374 or MetaCyc_GCDG_2122_MONOMER | -
D-arabino-hex-3-ulose-6-phosphate isomerase | beta-D-fructofuranose 6-phosphate(2-) <=> D-arabino-hex-3-ulose 6-phosphate(2-) | intracellular | 5.3.1.27 | SE0342 or MetaCyc_GCDG_344_MONOMER | -
D-arabino-hex-3-ulose-6-phosphate formaldehyde-lyase (D-ribulose-5-phosphate-forming) | D-ribulose 5-phosphate(2-) + formaldehyde <=> D-arabino-hex-3-ulose 6-phosphate(2-) | intracellular | 4.1.2.-, 4.1.2.43 | SE0341 or MetaCyc_GCDG_343_MONOMER | -
acetyl-CoA:phosphate acetyltransferase | CoA + acetyl phosphate(2-) <=> acetyl-CoA(4-) + phosphate | intracellular | 2.3.1.8 | SE0359 or MetaCyc_GCDG_361_MONOMER | -
Acetate:CoA ligase (AMP-forming) | diphosphate(3-) + AMP + acetyl-CoA(4-) <=> CoA + acetate + ATP | intracellular | 6.2.1.1 | SE2161 or MetaCyc_GCDG_2220_MONOMER | -
ATP:acetate phosphotransferase | acetyl phosphate(2-) + ADP <=> acetate + ATP | intracellular | 2.7.2.1, 2.7.2.15 | SE1387 or MetaCyc_GCDG_1393_MONOMER | -
pyruvate:ferredoxin 2-oxidoreductase (CoA-acetylating) | H(+) + CO(2) + reduced ferredoxin + acetyl-CoA(4-) <=> CoA + oxidized ferredoxin + pyruvate | intracellular | 1.2.7.-, 1.2.7.1 | SE0077 or SE0214 or SE0253 or SE0254 or SE0255 or SE0256 or SE0791 or SE0792 or SE0793 or SE0794 or SE1199 | -
ATP:pyruvate,water phosphotransferase | H2O + pyruvate + ATP <=> 2 H(+) + AMP + phosphoenolpyruvate + phosphate | intracellular | 2.7.9.2 | SE1373 or MetaCyc_GCDG_2219_MONOMER | -
2-phospho-D-glycerate hydro-lyase (phosphoenolpyruvate-forming) | H2O + phosphoenolpyruvate <=> 2-phospho-D-glycerate | intracellular | 4.2.1.11 | SE0561 or MetaCyc_GCDG_564_MONOMER | -
2-Phospho-D-glycerate 2,3-phosphomutase | 3-phospho-D-glycerate <=> 2-phospho-D-glycerate | intracellular | 5.4.2.1, 5.4.2.4 | SE0560 or SE0587 or SE1995 or SE2364 or MetaCyc_GCDG_590_MONOMER or MetaCyc_GCDG_2054_MONOMER or MetaCyc_GCDG_2437_MONOMER or MetaCyc_GCDG_563_MONOMER | -
ATP:(R)-glycerate 2-phosphotransferase | H(+) + 2-phospho-D-glycerate + ADP <=> D-glycerate + ATP | intracellular | 2.7.1.165, 2.7.1.31 | MetaCyc_GCDG_526_MONOMER or MetaCyc_GCDG_2058_MONOMER | -
D-Glycerate:NAD+ 2-oxidoreductase | H(+) + NADH(2-) + 3-hydroxypyruvate <=> D-glycerate + NAD(+) | intracellular | 1.1.1.26, 1.1.1.29, 1.1.1.79, 1.1.1.81 | MetaCyc_GCDG_625_MONOMER or MetaCyc_GCDG_1938_MONOMER | -
(S)-malate:NAD+ oxidoreductase | H(+) + NADH(2-) + oxaloacetate <=> NAD(+) + (S)-malate | intracellular | 1.1.1.299, 1.1.1.37, 1.1.1.38 | SE0461 | -
(S)-Malate:CoA ligase (ADP-forming) | CoA + ATP + (S)-malate <=> (S)-malyl-CoA + ADP + phosphate | intracellular | 6.2.1.9 | MetaCyc_GCDG_930_MONOMER | -
(3S)-3-carboxy-3-hydroxypropanoyl-CoA glyoxylate-lyase (acetyl-CoA-forming) | acetyl-CoA(4-) + glyoxylate <=> (S)-malyl-CoA | intracellular | 4.1.3.24 | - | -
3-Phospho-D-glycerate:NAD+ 2-oxidoreductase | H(+) + NADH(2-) + 3-phospho-hydroxypyruvate <=> 3-phospho-D-glycerate + NAD(+) | intracellular | 1.1.1.95 | SE1401 or MetaCyc_GCDG_1407_MONOMER or MetaCyc_GCDG_1591_MONOMER | -
methanol:NAD+ oxidoreductase | H(+) + NADH(2-) + formaldehyde <=> methanol + NAD(+) | intracellular | 1.1.1.244 | SE1016 | -
Methanol:oxygen oxidereductase | hydrogen peroxide + formaldehyde <=> methanol + dioxygen | intracellular | 1.1.3.13 | SE1016 | -
methanol:ferricytochrome-c oxidoreductase | 2 H(+) + 2 ferrocytochrome c + formaldehyde <=> methanol + 2 ferricytochrome c | intracellular | 1.1.2.7 | SE1016 | -
Formate:NAD+ oxidoreductase | formate + NAD(+) <=> NADH(2-) + CO(2) | intracellular | 1.2.1.2 | MetaCyc_GCDG_1912_MONOMER or MetaCyc_GCDG_1913_MONOMER | -
phosphate:oxaloacetate carboxy-lyase (adding phosphate;phosphoenolpyruvate-forming) | H(+) + oxaloacetate + phosphate <=> CO(2) + H2O + phosphoenolpyruvate | intracellular | 4.1.1.31 | SE1459 | -
formate:NADP+ oxidoreductase | formate + NADP(+) <=> CO(2) + NADPH | intracellular | 1.2.1.2, 1.2.1.43 | MetaCyc_GCDG_1912_MONOMER or MetaCyc_GCDG_1913_MONOMER | -
O-phospho-L-serine phosphohydrolase | H2O + O-phospho-L-serine <=> L-serine + phosphate | intracellular | 3.1.3.2, 3.1.3.26, 3.1.3.3, 3.1.3.8 | - | -
5,10-Methylenetetrahydrofolate:glycine hydroxymethyltransferase | (6R)-5,10-methylenetetrahydrofolate + H2O + glycine <=> L-serine + (6S)-5,6,7,8-tetrahydrofolate | intracellular | 2.1.2.1 | SE1710 or SE1222 or MetaCyc_GCDG_1760_MONOMER | -
5,10-methylenetetrahydromethanopterin:glycine hydroxymethyltransferase | H2O + glycine + 5,10-methylenetetrahydromethanopterin(3-) <=> L-serine + 5,6,7,8-tetrahydromethanopterin(3-) | intracellular | 2.1.2.-, 2.1.2.1 | SE1710 | -
L-Serine:glyoxylate aminotransferase | L-serine + glyoxylate <=> glycine + 3-hydroxypyruvate | intracellular | 2.6.1.45 | SE1710 or MetaCyc_GCDG_1406_MONOMER | -
3-Phosphoserine:2-oxoglutarate aminotransferase | 2-oxoglutarate + O-phospho-L-serine <=> 3-phospho-hydroxypyruvate + L-glutamate | intracellular | 2.6.1.52 | - | -
S-(hydroxymethyl)glutathione synthase | formaldehyde + glutathione <=> S-(hydroxymethyl)glutathione(1-) | intracellular | 4.4.1.22 | - | -

Genes: SE1723, SE2156, MetaCyc_GCDG_1773_MONOMER, MetaCyc_GCDG_2215_MONOMER, SE0561, MetaCyc_GCDG_564_MONOMER, SE0560, SE0587, SE1995, SE2364, MetaCyc_GCDG_590_MONOMER, MetaCyc_GCDG_2054_MONOMER, MetaCyc_GCDG_2437_MONOMER, MetaCyc_GCDG_563_MONOMER, SE1374, SE2063, MetaCyc_GCDG_1380_MONOMER, MetaCyc_GCDG_2122_MONOMER, SE2161, MetaCyc_GCDG_2220_MONOMER, SE0461, SE0341, MetaCyc_GCDG_343_MONOMER, SE0342, MetaCyc_GCDG_344_MONOMER, SE1401, MetaCyc_GCDG_1407_MONOMER, MetaCyc_GCDG_1591_MONOMER, SE1710, SE1222, MetaCyc_GCDG_1760_MONOMER, SE0359, MetaCyc_GCDG_361_MONOMER, SE1387, MetaCyc_GCDG_1393_MONOMER, SE0236, SE0237, MetaCyc_GCDG_238_MONOMER, SE1016, SE0077, SE0214, SE0253, SE0254, SE0255, SE0256, SE0791, SE0792, SE0793, SE0794, SE1199, SE1459, SE1373, MetaCyc_GCDG_2219_MONOMER, MetaCyc_GCDG_1406_MONOMER, MetaCyc_GCDG_526_MONOMER, MetaCyc_GCDG_2058_MONOMER, MetaCyc_GCDG_625_MONOMER, MetaCyc_GCDG_1938_MONOMER, MetaCyc_GCDG_1912_MONOMER, MetaCyc_GCDG_1913_MONOMER, MetaCyc_GCDG_930_MONOMER

Subsystem: Methane metabolism